# Citrate cycle (TCA cycle) - Rhodococcus sp. PD04
KEGG pathway rhpd00020
Organism: Rhodococcus sp. PD04 (Prokaryotes > Bacteria > Actinomycetota > Rhodococcus)
Derived from the reference map by orthology, which does not show that the pathway is active here.
Only part of this genome's gene assignments is listed here.
Class: Metabolism > Carbohydrate metabolism

The citrate cycle (TCA cycle, Krebs cycle) is an important aerobic pathway for the final steps of the oxidation of carbohydrates and fatty acids. The cycle starts with acetyl-CoA, the activated form of acetate, derived from glycolysis and pyruvate oxidation for carbohydrates and from beta oxidation of fatty acids. The two-carbon acetyl group in acetyl-CoA is transferred to the four-carbon compound of oxaloacetate to form the six-carbon compound of citrate. In a series of reactions two carbons in citrate are oxidized to CO2 and the reaction pathway supplies NADH for use in the oxidative phosphorylation and other metabolic processes. The pathway also supplies important precursor metabolites including 2-oxoglutarate. At the end of the cycle the remaining four-carbon part is transformed back to oxaloacetate. According to the genome sequence data, many organisms seem to lack genes for the full cycle, but contain genes for specific segments.

Citrate cycle (TCA cycle, Krebs cycle) (module M00009, complete in this genome)
(1) Acetyl-CoA + Oxaloacetate <=> Citrate. Citrate + CoA <=> Acetyl-CoA + H2O + Oxaloacetate (R00351, EC 2.3.3.1, 2.3.3.5). Catalysed by citrate synthase: U9J23_04515, U9J23_04545; 2-methylcitrate synthase: U9J23_26160.
(2) Citrate <=> Isocitrate. Citrate <=> cis-Aconitate + H2O (R01325, EC 4.2.1.3). Catalysed by aconitate hydratase A / 2-methylisocitrate dehydratase: U9J23_07425, acnA (U9J23_11200), acnA (U9J23_16765). Then: Isocitrate <=> cis-Aconitate + H2O (R01900, EC 4.2.1.3). Catalysed by aconitate hydratase A / 2-methylisocitrate dehydratase: U9J23_07425, acnA. Alternatively: Citrate <=> Isocitrate (R01324, EC 4.2.1.3). Catalysed by aconitate hydratase A / 2-methylisocitrate dehydratase: U9J23_07425, acnA.
(3) Isocitrate => 2-Oxoglutarate. Isocitrate + NADP+ <=> Oxalosuccinate + NADPH + H+ (R01899, EC 1.1.1.42). Catalysed by isocitrate dehydrogenase: U9J23_11910, U9J23_16775. Then: Oxalosuccinate <=> 2-Oxoglutarate + CO2 (R00268, EC 1.1.1.42). Catalysed by isocitrate dehydrogenase: U9J23_11910, U9J23_16775. Alternatively: Isocitrate + NADP+ <=> 2-Oxoglutarate + CO2 + NADPH + H+ (R00267, EC 1.1.1.42). Catalysed by isocitrate dehydrogenase: U9J23_11910, U9J23_16775.
(4) 2-Oxoglutarate + Enzyme N6-(lipoyl)lysine => [Dihydrolipoyllysine-residue succinyltransferase] S-succinyldihydrolipoyllysine. 2-Oxoglutarate + Thiamin diphosphate <=> 3-Carboxy-1-hydroxypropyl-ThPP + CO2 (R00621, EC 1.2.4.2). Catalysed by multifunctional 2-oxoglutarate metabolism enzyme: U9J23_06830. Then: 3-Carboxy-1-hydroxypropyl-ThPP + Enzyme N6-(lipoyl)lysine <=> [Dihydrolipoyllysine-residue succinyltransferase] S-succinyldihydrolipoyllysine + Thiamin diphosphate (R03316, EC 1.2.4.2). Catalysed by multifunctional 2-oxoglutarate metabolism enzyme: U9J23_06830. Alternatively: 2-Oxoglutarate + Enzyme N6-(lipoyl)lysine <=> [Dihydrolipoyllysine-residue succinyltransferase] S-succinyldihydrolipoyllysine + CO2 (R01700, EC 1.2.4.2). Catalysed by multifunctional 2-oxoglutarate metabolism enzyme: U9J23_06830.
(5) [Dihydrolipoyllysine-residue succinyltransferase] S-succinyldihydrolipoyllysine <=> Succinyl-CoA + Enzyme N6-(dihydrolipoyl)lysine. Succinyl-CoA + Enzyme N6-(dihydrolipoyl)lysine <=> CoA + [Dihydrolipoyllysine-residue succinyltransferase] S-succinyldihydrolipoyllysine (R02570, EC 2.3.1.61). Catalysed by multifunctional 2-oxoglutarate metabolism enzyme: U9J23_06830.
(6) Enzyme N6-(dihydrolipoyl)lysine <=> Enzyme N6-(lipoyl)lysine. Enzyme N6-(dihydrolipoyl)lysine + NAD+ <=> Enzyme N6-(lipoyl)lysine + NADH + H+ (R07618, EC 1.8.1.4). Catalysed by dihydrolipoyl dehydrogenase: lpdA (U9J23_18535), lpdA (U9J23_24895).
Alternative to steps 4-5: 2-Oxoglutarate <=> Succinyl-CoA. 2 Reduced ferredoxin + Succinyl-CoA + CO2 + 2 H+ <=> 2 Oxidized ferredoxin + 2-Oxoglutarate + CoA (R01197, EC 1.2.7.11, 1.2.7.3). Catalysed by 2-oxoglutarate/2-oxoacid ferredoxin oxidoreductase subunit alpha: U9J23_20870, U9J23_23005; 2-oxoglutarate/2-oxoacid ferredoxin oxidoreductase subunit beta: U9J23_20865, U9J23_23000.
(7) Succinyl-CoA <=> Succinate. ATP + Succinate + CoA <=> ADP + Orthophosphate + Succinyl-CoA (R00405, EC 6.2.1.5). Catalysed by succinyl-CoA synthetase alpha subunit: sucD (U9J23_05060); succinyl-CoA synthetase beta subunit: sucC (U9J23_05055). Alternatively: Succinyl-CoA + Acetate <=> Acetyl-CoA + Succinate (R10343, EC 2.8.3.18). Catalysed by succinyl-CoA:acetate CoA-transferase: U9J23_09375.
(8) Succinate <=> Fumarate. Quinone + Succinate <=> Hydroquinone + Fumarate (R02164, EC 1.3.5.1). Catalysed by succinate dehydrogenase flavoprotein subunit: sdhA (U9J23_16725); succinate dehydrogenase iron-sulfur subunit: U9J23_16730; succinate dehydrogenase cytochrome b subunit: sdhC (U9J23_16715).
(9) Fumarate <=> (S)-Malate. (S)-Malate <=> Fumarate + H2O (R01082, EC 4.2.1.2). Catalysed by fumarate hydratase, class I: U9J23_06430; fumarate hydratase, class II: U9J23_05855.
(10) (S)-Malate => Oxaloacetate. (S)-Malate + Quinone <=> Oxaloacetate + Hydroquinone (R00361, EC 1.1.5.4). Catalysed by malate dehydrogenase (quinone): mqo (U9J23_09750), mqo (U9J23_11830).

Pyruvate oxidation, pyruvate => acetyl-CoA (module M00307, complete in this genome)
(1) Pyruvate + Thiamin diphosphate => 2-(alpha-Hydroxyethyl)thiamine diphosphate. Pyruvate + Thiamin diphosphate <=> 2-(alpha-Hydroxyethyl)thiamine diphosphate + CO2 (R00014, EC 1.2.4.1). Catalysed by pyruvate dehydrogenase E1 component: aceE (U9J23_14890).
(2) 2-(alpha-Hydroxyethyl)thiamine diphosphate + Enzyme N6-(lipoyl)lysine <=> [Dihydrolipoyllysine-residue acetyltransferase] S-acetyldihydrolipoyllysine + Thiamin diphosphate (R03270, EC 1.2.4.1). Catalysed by pyruvate dehydrogenase E1 component: aceE.
(3) [Dihydrolipoyllysine-residue acetyltransferase] S-acetyldihydrolipoyllysine <=> Acetyl-CoA + Enzyme N6-(dihydrolipoyl)lysine. Acetyl-CoA + Enzyme N6-(dihydrolipoyl)lysine <=> CoA + [Dihydrolipoyllysine-residue acetyltransferase] S-acetyldihydrolipoyllysine (R02569, EC 2.3.1.12). Catalysed by pyruvate dehydrogenase E2 component (dihydrolipoyllysine-residue acetyltransferase): sucB (U9J23_14725), U9J23_24890.
Alternative to steps 1-3: Pyruvate => Acetyl-CoA. Pyruvate + CoA + NAD+ <=> Acetyl-CoA + CO2 + NADH + H+ (R00209, EC 1.2.1.104). Catalysed by pyruvate dehydrogenase E1 component: aceE; dihydrolipoyl dehydrogenase: lpdA; pyruvate dehydrogenase E2 component (dihydrolipoyllysine-residue acetyltransferase): sucB, U9J23_24890. Alternatively: 2 Reduced ferredoxin + Acetyl-CoA + CO2 + 2 H+ <=> 2 Oxidized ferredoxin + Pyruvate + CoA (R01196, EC 1.2.7.11). Catalysed by 2-oxoglutarate/2-oxoacid ferredoxin oxidoreductase subunit alpha: U9J23_20870, U9J23_23005; 2-oxoglutarate/2-oxoacid ferredoxin oxidoreductase subunit beta: U9J23_20865, U9J23_23000.
(4) Enzyme N6-(dihydrolipoyl)lysine <=> Enzyme N6-(lipoyl)lysine. Reaction R07618 (lpdA), as in step 6 of module M00009.

Further reactions
Oxaloacetate => Phosphoenolpyruvate. GTP + Oxaloacetate <=> GDP + Phosphoenolpyruvate + CO2 (R00431, EC 4.1.1.32). Catalysed by phosphoenolpyruvate carboxykinase (GTP): U9J23_20625.
Oxaloacetate => Phosphoenolpyruvate. ITP + Oxaloacetate <=> IDP + Phosphoenolpyruvate + CO2 (R00726, EC 4.1.1.32). Catalysed by phosphoenolpyruvate carboxykinase (GTP): U9J23_20625.
Pyruvate => Oxaloacetate. ATP + Pyruvate + HCO3- <=> ADP + Orthophosphate + Oxaloacetate (R00344, EC 6.4.1.1). Catalysed by pyruvate carboxylase: U9J23_09420.

Modules complete in this genome
Citrate cycle, first carbon oxidation, oxaloacetate => 2-oxoglutarate (M00010)
Citrate cycle, second carbon oxidation, 2-oxoglutarate => oxaloacetate (M00011)
Gluconeogenesis, oxaloacetate => fructose-6P (M00003)
Citrate cycle (TCA cycle, Krebs cycle) (M00009)
Pyruvate oxidation, pyruvate => acetyl-CoA (M00307)
Methylcitrate cycle (M00982)
